A KEGG organism pathway
Organism: Polynucleobacter sp. TUM22923 (Prokaryotes > Bacteria > Betaproteobacteria > Polynucleobacter)
Projected from a reference pathway through KEGG orthologs, so not all of it need apply to this organism.
Only part of this genome's gene assignments is listed here.

Reactions
- UDP-N-acetyl-alpha-D-glucosamine => UDP-N-acetyl-3-(1-carboxyvinyl)-D-glucosamine. Phosphoenolpyruvate + UDP-N-acetyl-alpha-D-glucosamine <=> UDP-N-acetyl-3-(1-carboxyvinyl)-D-glucosamine + Orthophosphate (R00660, EC 2.5.1.7). Catalysed by UDP-N-acetylglucosamine 1-carboxyvinyltransferase: murA (TUM22923_01000).
- UDP-N-acetyl-3-(1-carboxyvinyl)-D-glucosamine => UDP-N-acetylmuramate. UDP-N-acetylmuramate + NAD+ <=> UDP-N-acetyl-3-(1-carboxyvinyl)-D-glucosamine + NADH + H+ (R03191, EC 1.3.1.98). Catalysed by UDP-N-acetylmuramate dehydrogenase: murB (TUM22923_02980).
- UDP-N-acetylmuramate => UDP-N-acetylmuramoyl-L-alanine. ATP + UDP-N-acetylmuramate + L-Alanine <=> ADP + Orthophosphate + UDP-N-acetylmuramoyl-L-alanine (R03193, EC 6.3.2.8). Catalysed by UDP-N-acetylmuramate--alanine ligase: murC (TUM22923_01650).
- UDP-N-acetylmuramoyl-L-alanine => UDP-N-acetylmuramoyl-L-alanyl-D-glutamate. ATP + UDP-N-acetylmuramoyl-L-alanine + D-Glutamate <=> ADP + Orthophosphate + UDP-N-acetylmuramoyl-L-alanyl-D-glutamate (R02783, EC 6.3.2.9). Catalysed by UDP-N-acetylmuramoylalanine--D-glutamate ligase: murD (TUM22923_01620).
- UDP-N-acetylmuramoyl-L-alanyl-gamma-D-glutamyl-L-lysine + D-Alanyl-D-alanine => UDPMurNAc(oyl-L-Ala-D-gamma-Glu-L-Lys-D-Ala-D-Ala). ATP + UDP-N-acetylmuramoyl-L-alanyl-gamma-D-glutamyl-L-lysine + D-Alanyl-D-alanine <=> ADP + Orthophosphate + UDPMurNAc(oyl-L-Ala-D-gamma-Glu-L-Lys-D-Ala-D-Ala) (R04573, EC 6.3.2.10). Catalysed by UDP-N-acetylmuramoyl-tripeptide--D-alanyl-D-alanine ligase: murF (TUM22923_01600).
- UDPMurNAc(oyl-L-Ala-D-gamma-Glu-L-Lys-D-Ala-D-Ala) + di-trans,poly-cis-Undecaprenyl phosphate => MurAc(oyl-L-Ala-D-gamma-Glu-L-Lys-D-Ala-D-Ala)-diphospho-undecaprenol. UDPMurNAc(oyl-L-Ala-D-gamma-Glu-L-Lys-D-Ala-D-Ala) + di-trans,poly-cis-Undecaprenyl phosphate <=> UMP + MurAc(oyl-L-Ala-D-gamma-Glu-L-Lys-D-Ala-D-Ala)-diphospho-undecaprenol (R05629, EC 2.7.8.13). Catalysed by phospho-N-acetylmuramoyl-pentapeptide-transferase: mraY (TUM22923_01610).
- MurAc(oyl-L-Ala-D-gamma-Glu-L-Lys-D-Ala-D-Ala)-diphospho-undecaprenol => Undecaprenyl-diphospho-N-acetylmuramoyl-(N-acetylglucosamine)-L-alanyl-gamma-D-glutamyl-L-lysyl-D-alanyl-D-alanine. MurAc(oyl-L-Ala-D-gamma-Glu-L-Lys-D-Ala-D-Ala)-diphospho-undecaprenol + UDP-N-acetyl-alpha-D-glucosamine <=> Undecaprenyl-diphospho-N-acetylmuramoyl-(N-acetylglucosamine)-L-alanyl-gamma-D-glutamyl-L-lysyl-D-alanyl-D-alanine + UDP (R05662, EC 2.4.1.227). Catalysed by UDP-N-acetylglucosamine--N-acetylmuramyl-(pentapeptide) pyrophosphoryl-undecaprenol N-acetylglucosamine transferase: murG (TUM22923_01640).
- UDP-N-acetylmuramoyl-L-alanyl-D-glutamate => UDP-N-acetylmuramoyl-L-alanyl-gamma-D-glutamyl-meso-2,6-diaminopimelate. ATP + UDP-N-acetylmuramoyl-L-alanyl-D-glutamate + meso-2,6-Diaminoheptanedioate <=> ADP + Orthophosphate + UDP-N-acetylmuramoyl-L-alanyl-gamma-D-glutamyl-meso-2,6-diaminopimelate (R02788, EC 6.3.2.13). Catalysed by UDP-N-acetylmuramoyl-L-alanyl-D-glutamate--2,6-diaminopimelate ligase: murE (TUM22923_01590).
- UDP-N-acetylmuramoyl-L-alanyl-gamma-D-glutamyl-meso-2,6-diaminopimelate + D-Alanyl-D-alanine => UDP-N-acetylmuramoyl-L-alanyl-D-glutamyl-6-carboxy-L-lysyl-D-alanyl-D-alanine. ATP + UDP-N-acetylmuramoyl-L-alanyl-gamma-D-glutamyl-meso-2,6-diaminopimelate + D-Alanyl-D-alanine <=> ADP + Orthophosphate + UDP-N-acetylmuramoyl-L-alanyl-D-glutamyl-6-carboxy-L-lysyl-D-alanyl-D-alanine (R04617, EC 6.3.2.10). Catalysed by UDP-N-acetylmuramoyl-tripeptide--D-alanyl-D-alanine ligase: murF.
- UDP-N-acetylmuramoyl-L-alanyl-D-glutamyl-6-carboxy-L-lysyl-D-alanyl-D-alanine + di-trans,poly-cis-Undecaprenyl phosphate => Undecaprenyl-diphospho-N-acetylmuramoyl-L-alanyl-D-glutamyl-meso-2,6-diaminopimeloyl-D-alanyl-D-alanine. UDP-N-acetylmuramoyl-L-alanyl-D-glutamyl-6-carboxy-L-lysyl-D-alanyl-D-alanine + di-trans,poly-cis-Undecaprenyl phosphate <=> UMP + Undecaprenyl-diphospho-N-acetylmuramoyl-L-alanyl-D-glutamyl-meso-2,6-diaminopimeloyl-D-alanyl-D-alanine (R05630, EC 2.7.8.13). Catalysed by phospho-N-acetylmuramoyl-pentapeptide-transferase: mraY.
- Undecaprenyl-diphospho-N-acetylmuramoyl-L-alanyl-D-glutamyl-meso-2,6-diaminopimeloyl-D-alanyl-D-alanine => Undecaprenyl-diphospho-N-acetylmuramoyl-(N-acetylglucosamine)-L-alanyl-D-glutamyl-meso-2,6-diaminopimeloyl-D-alanyl-D-alanine. Undecaprenyl-diphospho-N-acetylmuramoyl-L-alanyl-D-glutamyl-meso-2,6-diaminopimeloyl-D-alanyl-D-alanine + UDP-N-acetyl-alpha-D-glucosamine <=> Undecaprenyl-diphospho-N-acetylmuramoyl-(N-acetylglucosamine)-L-alanyl-D-glutamyl-meso-2,6-diaminopimeloyl-D-alanyl-D-alanine + UDP (R05032, EC 2.4.1.227). Catalysed by UDP-N-acetylglucosamine--N-acetylmuramyl-(pentapeptide) pyrophosphoryl-undecaprenol N-acetylglucosamine transferase: murG.
- UDP-N-acetyl-3-(1-carboxyvinyl)-D-glucosamine => UDP-N-acetylmuramate. UDP-N-acetylmuramate + NADP+ <=> UDP-N-acetyl-3-(1-carboxyvinyl)-D-glucosamine + NADPH + H+ (R03192, EC 1.3.1.98). Catalysed by UDP-N-acetylmuramate dehydrogenase: murB.
- D-Alanine <=> D-Alanyl-D-alanine. ATP + 2 D-Alanine <=> ADP + Orthophosphate + D-Alanyl-D-alanine (R01150, EC 6.3.2.4). Catalysed by D-alanine-D-alanine ligase: ddlB (TUM22923_01660).
- trans,trans-Farnesyl diphosphate => di-trans,poly-cis-Undecaprenyl diphosphate. trans,trans-Farnesyl diphosphate + 8 Isopentenyl diphosphate <=> di-trans,poly-cis-Undecaprenyl diphosphate + 8 Diphosphate (R06447, EC 2.5.1.31). Catalysed by undecaprenyl diphosphate synthase: uppS (TUM22923_11190).
- di-trans,poly-cis-Undecaprenyl diphosphate => di-trans,poly-cis-Undecaprenyl phosphate. di-trans,poly-cis-Undecaprenyl diphosphate + H2O <=> di-trans,poly-cis-Undecaprenyl phosphate + Orthophosphate (R05627, EC 3.6.1.27). Catalysed by undecaprenyl-diphosphatase: uppP2 (TUM22923_02630).

Other genes on the map
- ftsI (TUM22923_01580): cell division protein FtsI (penicillin-binding protein 3) [K03587; EC 3.4.16.4]
- ftsW (TUM22923_01630): peptidoglycan glycosyltransferase [K03588; EC 2.4.99.28]
- mtgA (TUM22923_02140): peptidoglycan glycosyltransferase [K03814; EC 2.4.99.28]
- mrcA (TUM22923_00870): penicillin-binding protein 1A [K05366; EC 2.4.99.28, 3.4.16.4]
- mrdA (TUM22923_17640): penicillin-binding protein 2 [K05515; EC 3.4.16.4]
- mrdB (TUM22923_17650): peptidoglycan glycosyltransferase [K05837; EC 2.4.99.28]

Name of this pathway: Peptidoglycan biosynthesis - Polynucleobacter sp. TUM22923
KEGG pathway polt00550
Class: Metabolism > Glycan biosynthesis and metabolism

Peptidoglycan is a macromolecule made of long aminosugar strands cross-linked by short peptides. It forms the cell wall in bacteria surrounding the cytoplasmic membrane. The glycan strands are typically comprised of repeating N-acetylglucosamine (GlcNAc) and N-acetylmuramic acid (MurNAc) disaccharides. Each MurNAc is linked to a peptide of three to five amino acid residues. Disaccharide subunits are first assembled on the cytoplasmic side of the bacterial membrane on a polyisoprenoid anchor (lipid I and II). Polymerization of disaccharide subunits by transglycosylases and cross-linking of glycan strands by transpeptidases occur on the other side of the membrane. Bacterial cell wall biosynthesis inhibitors form a major class of antibiotics.
